Path2Models BMID000000141244: Benzoate degradation
Organism: Salmonella enterica subsp. enterica serovar Typhimurium str. 798
9 reactions and 10 genes.
The model assigns no subsystems; reactions are grouped by the KEGG pathway of their KEGG reaction, so a group may be only a fragment of its pathway. Arrows are two-way because the pipeline did not curate directions.

- H2O + crotonoyl-CoA(4-) <-> (S)-3-hydroxybutanoyl-CoA(4-) in the intracellular. (S)-3-Hydroxybutanoyl-CoA hydro-lyase (EC 4.2.1.-, 4.2.1.116, 4.2.1.17, 4.2.1.55), encoded by UMN798_2576 or UMN798_4321.
- H(+) + acetoacetyl-CoA(4-) + NADPH <-> (S)-3-hydroxybutanoyl-CoA(4-) + NADP(+) in the intracellular. (S)-3-Hydroxybutanoyl-CoA:NADP+ oxidoreductase (EC 1.1.1.157, 1.1.1.35), encoded by UMN798_2576 or UMN798_4321.
- H(+) + maleylacetate + NADPH <-> NADP(+) + 3-oxoadipate in the intracellular. 3-oxoadipate:NADP+ oxidoreductase (EC 1.3.1.32), encoded by MetaCyc_GH9O_4562_MONOMER.
- CoA + acetoacetyl-CoA(4-) <-> 2 acetyl-CoA(4-) in the intracellular. Acetyl-CoA:acetyl-CoA C-acetyltransferase (EC 2.3.1.16, 2.3.1.9), encoded by UMN798_3282.
- CoA + 3-oxoadipyl-CoA(5-) <-> acetyl-CoA(4-) + succinyl-CoA(5-) in the intracellular. Succinyl-CoA:acetyl-CoA C-acyltransferase (EC 2.3.1.-, 2.3.1.16, 2.3.1.174), encoded by UMN798_2577.
- H(+) + NADH(2-) + acetyl-CoA(4-) <-> CoA + acetaldehyde + NAD(+) in the intracellular. acetaldehyde:NAD+ oxidoreductase (CoA-acetylating) (EC 1.2.1.10), encoded by UMN798_1841 or UMN798_2658 or MetaCyc_GH9O_1491_MONOMER.
- 2-Hydroxymuconate semialdehyde + H2O + NAD(+) <-> H(+) + NADH(2-) + (3E)-2-oxohex-3-enedioate in the intracellular. 2-Hydroxymuconate semialdehyde:NAD+ 6-oxidoreductase (EC 1.2.1.-, 1.2.1.32, 1.2.1.85), encoded by MetaCyc_GH9O_2448_MONOMER.
- H(+) + (3E)-2-oxohex-3-enedioate <-> CO(2) + 2-Hydroxy-2,4-pentadienoate in the intracellular. 4-Oxalocrotonate carboxy-lyase (EC 4.1.1.77), encoded by MetaCyc_GH9O_2444_MONOMER.
- diphosphate(3-) + AMP + benzoyl-CoA <-> CoA + benzoate + ATP in the intracellular. benzoate:CoA ligase (AMP-forming) (EC 6.2.1.25), no gene assigned.